One subsystem of B3M02 (sirno/niche_expansion_data), a genome-scale metabolic model of an organism or community that the file does not name: 7 reactions and 3 genes.
The model file names no subsystems; reactions are grouped by the subsystem or pathway that their identifiers have in BiGG, VMH, KEGG or MetaCyc, so a group may be only a fragment of its pathway.

1. 4 hydroxyphenylacetate 3 monooxygenase FADH2, EC 1.14.14.9
   FADH2 + O2 + 4-Hydroxyphenylacetate → FAD + H2O + 3-4-Dihydroxyphenylacetate  (cytosol)
   Genes: SEED_fig_6666666_336701_peg_867

2. 3 4 dihydroxyphenylacetate 2 3 dioxygenase, EC 1.13.11.15
   O2 + 3-4-Dihydroxyphenylacetate → H+ + 2-Hydroxy-5-carboxymethylmuconate-Semialdehyde  (cytosol)

3. 4 carboxy 2 hydroxymuconate 6 semialdehyde dehydrogenase, EC 1.2.1.60
   H2O + NAD+ + 2-Hydroxy-5-carboxymethylmuconate-Semialdehyde → 2 H+ + NADH + 5-Carboxymethyl-2-hydroxymuconate  (cytosol)
   Genes: SEED_fig_6666666_336701_peg_1382

4. 4 hydroxyphenylacetate 3 monooxygenase nadh, EC 1.14.14.9
   H+ + NADH + O2 + 4-Hydroxyphenylacetate → H2O + NAD+ + 3-4-Dihydroxyphenylacetate  (cytosol)
   Genes: SEED_fig_6666666_336701_peg_867

5. 5 carboxy 2 oxohept 3 enedioate decarboxylation
   H+ + 5-Carboxy-2-oxohept-3-enedioate → CO2 + 2-Hydroxyhepta-2-4-dienedioate  (cytosol)
   Genes: SEED_fig_6666666_336701_peg_2512

6. 2hh24dd hydratase
   H2O + 2-Hydroxyhepta-2-4-dienedioate → 4-Hydroxy-2-ketopimelate  (cytosol)

7. 4h2kpi Lyase, EC 4.1.2.52
   4-Hydroxy-2-ketopimelate → Pyruvate + Succinic semialdehyde  (cytosol)

Genes: SEED_fig_6666666_336701_peg_867, SEED_fig_6666666_336701_peg_1382, SEED_fig_6666666_336701_peg_2512

Subsystem: 4 hydroxyphenylacetate catabolism